Lysine metabolism in Escherichia coli DEC8C
Subsystem of AGORA2 Escherichia coli DEC8C, a genome-scale metabolic model of Escherichia coli DEC8C, version 2.01. It holds 21 reactions and 23 genes.

1. Lysine biosynthesis AAA pathway 2/AcetylCoA to Lysine (ACCOALYS2)
   N2-Acetyl-L-aminoadipyl-delta-phosphate + Nicotinamide adenine dinucleotide phosphate - reduced => N2-Acetyl-L-aminoadipate semialdehyde + Nicotinamide adenine dinucleotide phosphate + hydrogenphosphate  (cytosol)
   Genes: WP_001289165.1 or ECDEC8C_RS24820 or WP_000799956.1

2. N2-(D-1-carboxylethyl)-L-lysine:NADP+ oxidoreductase (L-lysine-forming) (CELYSOR)
   Water + Lysopine + Nicotinamide adenine dinucleotide phosphate <=> proton + L-lysine + Nicotinamide adenine dinucleotide phosphate - reduced + Pyruvate  (cytosol)
   Genes: WP_001295331.1 or ECDEC8C_RS02860

3. Lysine 2,3-aminomutase (EC 5.4.3.2) (LYSAM)
   L-lysine <=> (3S)-3,6-Diaminohexanoate  (cytosol)
   Genes: ECDEC8C_RS29910

4. lysine decarboxylase (LYSDC), EC 4.1.1.18
   proton + L-lysine => 1,5-Diaminopentane + Carbon dioxide  (cytosol)
   Genes: (WP_000978647.1 or WP_001295380.1) or ECDEC8C_RS28990 or ECDEC8C_RS01630

5. Cadaverine aminotranferase (DAPAT)
   1,5-Diaminopentane + 2-Oxoglutarate => L-glutamate + Water + proton + Piperideine  (cytosol)

6. 5-aminopentanoate:2-oxoglutarate aminotransferase (APTNAT), EC 2.6.1.48
   5-Aminopentanoate + 2-Oxoglutarate <=> L-glutamate + 5-Oxopentanoate  (cytosol)

7. succinyldiaminopimelate transaminase (SDPTA), EC 2.6.1.17
   2-Oxoglutarate + N-Succinyl-LL-2,6-diaminoheptanedioate <=> L-glutamate + N-Succinyl-2-L-amino-6-oxoheptanedioate  (cytosol)
   Genes: 868172.3.4837_8.peg

8. glutarate-semialdehyde:NAD+ oxidoreductase (OXPTNDH), EC 1.2.1.20
   Water + Nicotinamide adenine dinucleotide + 5-Oxopentanoate <=> Glutarate + 2 proton + Nicotinamide adenine dinucleotide - reduced  (cytosol)

9. glutaryl-CoA synthetase (GLCOAS), EC 6.2.1.6
   ATP + Coenzyme A + Glutarate => ADP + glutaryl-CoA(5-) + hydrogenphosphate  (cytosol)

10. Piperideine dehydrogenase (PPRDNDH), EC 1.5.1
   2 Water + Nicotinamide adenine dinucleotide + Piperideine => 5-Aminopentanoate + proton + Nicotinamide adenine dinucleotide - reduced  (cytosol)

11. Lysine racemase (LYSR)
   L-lysine <=> D-lysine  (cytosol)
   Genes: ECDEC8C_RS27195 or ECDEC8C_RS18125

12. D-2,6-Diaminohexanoic acid 5,6-aminomutase (DAHAM)
   D-lysine <=> 2,5-Diaminohexanoate  (cytosol)
   Genes: WP_000045291.1

13. 4-hydroxy-tetrahydrodipicolinate synthase (4HTHDS)
   L-Aspartate 4-semialdehyde + Pyruvate <=> 4-hydroxy-tetrahydrodipicolinate + Water + proton  (cytosol)
   Genes: 868172.3.3746.peg

14. 4-hydroxy-tetrahydrodipicolinate reductase (4HTHDR)
   4-hydroxy-tetrahydrodipicolinate + proton + Nicotinamide adenine dinucleotide - reduced <=> Water + Nicotinamide adenine dinucleotide + 2,3,4,5-Tetrahydrodipicolinate  (cytosol)
   Genes: 868172.3.159.peg

15. tetrahydrodipicolinate succinylase (THDPS), EC 2.3.1.117
   Water + Succinyl-CoA + 2,3,4,5-Tetrahydrodipicolinate => Coenzyme A + N-Succinyl-2-L-amino-6-oxoheptanedioate  (cytosol)
   Genes: 868172.3.306.peg

16. N-acetyl-L,L-diaminopimelate deacetylase (DAPDA), EC 3.5.1.47
   Water + N6-Acetyl-LL-2,6-diaminoheptanedioate <=> LL-2,6-Diaminoheptanedioate + Acetate  (cytosol)
   Genes: 868172.3.5347_17.peg

17. diaminopimelate epimerase (DAPE), EC 5.1.1.7
   LL-2,6-Diaminoheptanedioate <=> meso-2,6-Diaminoheptanedioate  (cytosol)
   Genes: WP_001160654.1 or ECDEC8C_RS27010

18. diaminopimelate decarboxylase (DAPDC), EC 4.1.1.20
   meso-2,6-Diaminoheptanedioate + proton => Carbon dioxide + L-lysine  (cytosol)
   Genes: 868172.3.3372_21.peg

19. HMR 6975 (HMR_6975), EC 2.1.1.43
   S-Adenosyl-L-methionine + Peptidyl-L-lysine => Protein N6-Methyl-L-Lysine + S-Adenosyl-L-homocysteine  (cytosol)
   Genes: ECDEC8C_RS17600

20. S-Adenosyl-L-Methionine:Cytochrome-C-L-Lysine N6-Methyltransferase (HMR_6976), EC 2.1.1.43
   Protein N6-Methyl-L-Lysine + S-Adenosyl-L-methionine => Protein N6,N6-dimethyl-L-lysine + S-Adenosyl-L-homocysteine  (cytosol)
   Genes: ECDEC8C_RS17600

21. succinyl-diaminopimelate desuccinylase (SDPDS), EC 3.5.1.18
   Water + N-Succinyl-LL-2,6-diaminoheptanedioate => LL-2,6-Diaminoheptanedioate + Succinate  (cytosol)
   Genes: 868172.3.3737.peg

Genes: 868172.3.159.peg, 868172.3.3746.peg, WP_001289165.1, ECDEC8C_RS24820, WP_000799956.1, WP_001295331.1, ECDEC8C_RS02860, WP_000045291.1, 868172.3.5347_17.peg, 868172.3.3372_21.peg, WP_001160654.1, ECDEC8C_RS27010, ECDEC8C_RS17600, ECDEC8C_RS29910, WP_000978647.1, WP_001295380.1, ECDEC8C_RS28990, ECDEC8C_RS01630, ECDEC8C_RS27195, ECDEC8C_RS18125, 868172.3.3737.peg, 868172.3.4837_8.peg, 868172.3.306.peg